Pathway: Biosynthesis of secondary metabolites - Campylobacter coli RM5611 (part 1 of 2)
KEGG pathway ccoi01110
Organism: Campylobacter coli RM5611 (Prokaryotes > Bacteria > Campylobacterota > Campylobacter)
Genes are placed on KEGG's reference pathway by orthology. The organism may not use every step.
Class: Pathway map

## Valine/isoleucine biosynthesis, pyruvate => valine / 2-oxobutanoate => isoleucine (module M00019, complete in this genome)
Step 1: Pyruvate <=> (S)-2-Acetolactate. (S)-2-Acetolactate + CO2 <=> 2 Pyruvate (R00226, EC 2.2.1.6). Catalysed by acetolactate synthase I/II/III large subunit: YSU_02500; acetolactate synthase I/III small subunit: YSU_02505.
Step 2: (S)-2-Acetolactate <=> 3-Hydroxy-3-methyl-2-oxobutanoic acid (R05071, EC 1.1.1.86). Catalysed by ketol-acid reductoisomerase: YSU_05795.
Step 3: 3-Hydroxy-3-methyl-2-oxobutanoic acid <=> (R)-2,3-Dihydroxy-3-methylbutanoate. (R)-2,3-Dihydroxy-3-methylbutanoate + NADP+ <=> 3-Hydroxy-3-methyl-2-oxobutanoic acid + NADPH + H+ (R04440, EC 1.1.1.86). Catalysed by ketol-acid reductoisomerase: YSU_05795.
Alternative to steps 2-3: (S)-2-Acetolactate => (R)-2,3-Dihydroxy-3-methylbutanoate. (R)-2,3-Dihydroxy-3-methylbutanoate + NADP+ <=> (S)-2-Acetolactate + NADPH + H+ (R04439, EC 1.1.1.86). Catalysed by ketol-acid reductoisomerase: YSU_05795.
Step 4: (R)-2,3-Dihydroxy-3-methylbutanoate <=> 3-Methyl-2-oxobutanoic acid. (R)-2,3-Dihydroxy-3-methylbutanoate <=> 3-Methyl-2-oxobutanoic acid + H2O (R04441, EC 4.2.1.9). Catalysed by dihydroxy-acid dehydratase: YSU_00090.
Step 5: 3-Methyl-2-oxobutanoic acid <=> L-Valine. L-Valine + 2-Oxoglutarate <=> 3-Methyl-2-oxobutanoic acid + L-Glutamate (R01214, EC 2.6.1.42). Catalysed by branched-chain amino acid aminotransferase: YSU_07605.
Step 6: New starting compound: 2-Oxobutanoate <=> (S)-2-Aceto-2-hydroxybutanoate. Pyruvate + 2-Oxobutanoate <=> (S)-2-Aceto-2-hydroxybutanoate + CO2 (R08648, EC 2.2.1.6). Catalysed by acetolactate synthase I/II/III large subunit: YSU_02500; acetolactate synthase I/III small subunit: YSU_02505.
Step 7: (S)-2-Aceto-2-hydroxybutanoate <=> (R)-3-Hydroxy-3-methyl-2-oxopentanoate (R05069, EC 1.1.1.86). Catalysed by ketol-acid reductoisomerase: YSU_05795.
Step 8: (R)-3-Hydroxy-3-methyl-2-oxopentanoate <=> (R)-2,3-Dihydroxy-3-methylpentanoate. (R)-2,3-Dihydroxy-3-methylpentanoate + NADP+ <=> (R)-3-Hydroxy-3-methyl-2-oxopentanoate + NADPH + H+ (R05068, EC 1.1.1.86). Catalysed by ketol-acid reductoisomerase: YSU_05795.
Step 9: (R)-2,3-Dihydroxy-3-methylpentanoate <=> (S)-3-Methyl-2-oxopentanoic acid. (R)-2,3-Dihydroxy-3-methylpentanoate <=> (S)-3-Methyl-2-oxopentanoic acid + H2O (R05070, EC 4.2.1.9). Catalysed by dihydroxy-acid dehydratase: YSU_00090.
Step 10: (S)-3-Methyl-2-oxopentanoic acid <=> L-Isoleucine. L-Isoleucine + 2-Oxoglutarate <=> (S)-3-Methyl-2-oxopentanoic acid + L-Glutamate (R02199, EC 2.6.1.42). Catalysed by branched-chain amino acid aminotransferase: YSU_07605.

## Histidine biosynthesis, PRPP => histidine (module M00026, complete in this genome)
Step 1: 5-Phospho-alpha-D-ribose 1-diphosphate <=> 1-(5-Phospho-D-ribosyl)-ATP. 1-(5-Phospho-D-ribosyl)-ATP + Diphosphate <=> ATP + 5-Phospho-alpha-D-ribose 1-diphosphate (R01071, EC 2.4.2.17). Catalysed by ATP phosphoribosyltransferase: hisG (YSU_00865).
Step 2: 1-(5-Phospho-D-ribosyl)-ATP <=> Phosphoribosyl-AMP. 1-(5-Phospho-D-ribosyl)-ATP + H2O <=> Phosphoribosyl-AMP + Diphosphate (R04035, EC 3.6.1.31). Catalysed by phosphoribosyl-AMP cyclohydrolase / phosphoribosyl-ATP pyrophosphohydrolase: YSU_00835.
Step 3: Phosphoribosyl-AMP <=> 5-(5-Phospho-D-ribosylaminoformimino)-1-(5-phosphoribosyl)-imidazole-4-carboxamide. Phosphoribosyl-AMP + H2O <=> 5-(5-Phospho-D-ribosylaminoformimino)-1-(5-phosphoribosyl)-imidazole-4-carboxamide (R04037, EC 3.5.4.19). Catalysed by phosphoribosyl-AMP cyclohydrolase / phosphoribosyl-ATP pyrophosphohydrolase: YSU_00835.
Step 4: 5-(5-Phospho-D-ribosylaminoformimino)-1-(5-phosphoribosyl)-imidazole-4-carboxamide <=> N-(5'-Phospho-D-1'-ribulosylformimino)-5-amino-1-(5''-phospho-D-ribosyl)-4-imidazolecarboxamide (R04640, EC 5.3.1.16). Catalysed by phosphoribosylformimino-5-aminoimidazole carboxamide ribotide isomerase: YSU_00845.
Step 5: N-(5'-Phospho-D-1'-ribulosylformimino)-5-amino-1-(5''-phospho-D-ribosyl)-4-imidazolecarboxamide <=> D-erythro-1-(Imidazol-4-yl)glycerol 3-phosphate. N-(5'-Phospho-D-1'-ribulosylformimino)-5-amino-1-(5''-phospho-D-ribosyl)-4-imidazolecarboxamide + L-Glutamine <=> D-erythro-1-(Imidazol-4-yl)glycerol 3-phosphate + 1-(5'-Phosphoribosyl)-5-amino-4-imidazolecarboxamide + L-Glutamate (R04558, EC 4.3.2.10). Catalysed by imidazole glycerol-phosphate synthase subunit HisF: YSU_00840, YSU_02290; imidazole glycerol-phosphate synthase subunit HisH: YSU_00850, hisH (YSU_02285).
Step 6: D-erythro-1-(Imidazol-4-yl)glycerol 3-phosphate <=> 3-(Imidazol-4-yl)-2-oxopropyl phosphate. D-erythro-1-(Imidazol-4-yl)glycerol 3-phosphate <=> 3-(Imidazol-4-yl)-2-oxopropyl phosphate + H2O (R03457, EC 4.2.1.19). Catalysed by imidazoleglycerol-phosphate dehydratase / histidinol-phosphatase: YSU_00855.
Step 7: 3-(Imidazol-4-yl)-2-oxopropyl phosphate <=> L-Histidinol phosphate. L-Histidinol phosphate + 2-Oxoglutarate <=> 3-(Imidazol-4-yl)-2-oxopropyl phosphate + L-Glutamate (R03243, EC 2.6.1.9). Catalysed by histidinol-phosphate aminotransferase: YSU_07305.
Step 8: L-Histidinol phosphate <=> L-Histidinol. L-Histidinol phosphate + H2O <=> L-Histidinol + Orthophosphate (R03013, EC 3.1.3.15). Catalysed by imidazoleglycerol-phosphate dehydratase / histidinol-phosphatase: YSU_00855.
Step 9: L-Histidinol <=> L-Histidinal. L-Histidinol + NAD+ <=> L-Histidinal + NADH + H+ (R03012, EC 1.1.1.23). Catalysed by histidinol dehydrogenase: hisD (YSU_00860).
Step 10: L-Histidinal <=> L-Histidine. L-Histidinal + H2O + NAD+ <=> L-Histidine + NADH + H+ (R01163, EC 1.1.1.23). Catalysed by histidinol dehydrogenase: hisD.

## Heme biosynthesis, plants and bacteria, glutamate => heme (module M00121, complete in this genome)
Step 1: L-Glutamate <=> L-Glutamyl-tRNA(Glu). tRNA(Glu) + L-Glutamate + ATP <=> L-Glutamyl-tRNA(Glu) + Diphosphate + AMP (R05578, EC 6.1.1.17). Catalysed by glutamyl-tRNA synthetase: YSU_02445, YSU_04825.
Step 2: L-Glutamyl-tRNA(Glu) <=> (S)-4-Amino-5-oxopentanoate. L-Glutamyl-tRNA(Glu) + NADPH + H+ <=> (S)-4-Amino-5-oxopentanoate + tRNA(Glu) + NADP+ (R04109, EC 1.2.1.70). Catalysed by glutamyl-tRNA reductase: YSU_06155.
Step 3: (S)-4-Amino-5-oxopentanoate <=> 5-Aminolevulinate. 5-Aminolevulinate <=> (S)-4-Amino-5-oxopentanoate (R02272, EC 5.4.3.8). Catalysed by glutamate-1-semialdehyde 2,1-aminomutase: YSU_04785.
Step 4: 5-Aminolevulinate <=> Porphobilinogen. 2 5-Aminolevulinate <=> Porphobilinogen + 2 H2O (R00036, EC 4.2.1.24). Catalysed by porphobilinogen synthase: YSU_04100.
Step 5: Porphobilinogen <=> Hydroxymethylbilane. 4 Porphobilinogen + H2O <=> Hydroxymethylbilane + 4 Ammonia (R00084, EC 2.5.1.61). Catalysed by hydroxymethylbilane synthase: YSU_06140.
Step 6: Hydroxymethylbilane <=> Uroporphyrinogen III. Hydroxymethylbilane <=> Uroporphyrinogen III + H2O (R03165, EC 4.2.1.75). Catalysed by uroporphyrinogen-III synthase: YSU_03620.
Step 7: Uroporphyrinogen III <=> Coproporphyrinogen III. Uroporphyrinogen III <=> Coproporphyrinogen III + 4 CO2 (R03197, EC 4.1.1.37). Catalysed by uroporphyrinogen decarboxylase: YSU_02725.
Step 8: Coproporphyrinogen III <=> Protoporphyrinogen IX. Coproporphyrinogen III + 2 S-Adenosyl-L-methionine <=> Protoporphyrinogen IX + 2 CO2 + 2 L-Methionine + 2 5'-Deoxyadenosine (R06895, EC 1.3.98.3). Catalysed by oxygen-independent coproporphyrinogen III oxidase: YSU_04115.
Step 9: Protoporphyrinogen IX => Protoporphyrin. Protoporphyrinogen IX + 3 Acceptor <=> Protoporphyrin + 3 Reduced acceptor (R12605, EC 1.3.99.-). Catalysed by protoporphyrinogen IX oxidase: YSU_07075.
Step 10: Protoporphyrin <=> Heme. Protoporphyrin + Fe2+ <=> Heme + 2 H+ (R00310, EC 4.98.1.1). Catalysed by protoporphyrin/coproporphyrin ferrochelatase: YSU_06340.

## Shikimate pathway, phosphoenolpyruvate + erythrose-4P => chorismate (module M00022, complete in this genome)
Step 1: Phosphoenolpyruvate + D-Erythrose 4-phosphate <=> 2-Dehydro-3-deoxy-D-arabino-heptonate 7-phosphate. Phosphoenolpyruvate + D-Erythrose 4-phosphate + H2O <=> 2-Dehydro-3-deoxy-D-arabino-heptonate 7-phosphate + Orthophosphate (R01826, EC 2.5.1.54). Catalysed by 3-deoxy-7-phosphoheptulonate synthase: YSU_05420.
Step 2: 2-Dehydro-3-deoxy-D-arabino-heptonate 7-phosphate <=> 3-Dehydroquinate. 2-Dehydro-3-deoxy-D-arabino-heptonate 7-phosphate <=> 3-Dehydroquinate + Orthophosphate (R03083, EC 4.2.3.4). Catalysed by 3-dehydroquinate synthase: YSU_04035.
Step 3: 3-Dehydroquinate <=> 3-Dehydroshikimate. 3-Dehydroquinate <=> 3-Dehydroshikimate + H2O (R03084, EC 4.2.1.10). Catalysed by 3-dehydroquinate dehydratase II: YSU_00330.
Step 4: 3-Dehydroshikimate <=> Shikimate. Shikimate + NADP+ <=> 3-Dehydroshikimate + NADPH + H+ (R02413, EC 1.1.1.25). Catalysed by shikimate dehydrogenase: YSU_06860.
Step 5: Shikimate <=> Shikimate 3-phosphate. ATP + Shikimate <=> ADP + Shikimate 3-phosphate (R02412, EC 2.7.1.71). Catalysed by shikimate kinase: YSU_06950.
Step 6: Shikimate 3-phosphate <=> 5-O-(1-Carboxyvinyl)-3-phosphoshikimate. Phosphoenolpyruvate + Shikimate 3-phosphate <=> Orthophosphate + 5-O-(1-Carboxyvinyl)-3-phosphoshikimate (R03460, EC 2.5.1.19). Catalysed by 3-phosphoshikimate 1-carboxyvinyltransferase: YSU_04390.
Step 7: 5-O-(1-Carboxyvinyl)-3-phosphoshikimate <=> Chorismate. 5-O-(1-Carboxyvinyl)-3-phosphoshikimate <=> Chorismate + Orthophosphate (R01714, EC 4.2.3.5). Catalysed by chorismate synthase: YSU_00615.

## Tryptophan biosynthesis, chorismate => tryptophan (module M00023, complete in this genome)
Step 1: Chorismate <=> Anthranilate. Chorismate + Ammonia <=> Anthranilate + Pyruvate + H2O (R00985, EC 4.1.3.27). Catalysed by anthranilate synthase component I: YSU_07155; anthranilate synthase/phosphoribosyltransferase: YSU_07150. Alternatively: Chorismate + L-Glutamine <=> Anthranilate + Pyruvate + L-Glutamate (R00986, EC 4.1.3.27). Catalysed by anthranilate synthase component I: YSU_07155; anthranilate synthase/phosphoribosyltransferase: YSU_07150.
Step 2: Anthranilate <=> N-(5-Phospho-D-ribosyl)anthranilate. N-(5-Phospho-D-ribosyl)anthranilate + Diphosphate <=> Anthranilate + 5-Phospho-alpha-D-ribose 1-diphosphate (R01073, EC 2.4.2.18). Catalysed by anthranilate synthase/phosphoribosyltransferase: YSU_07150.
Step 3: N-(5-Phospho-D-ribosyl)anthranilate <=> 1-(2-Carboxyphenylamino)-1-deoxy-D-ribulose 5-phosphate (R03509, EC 5.3.1.24). Catalysed by phosphoribosylanthranilate isomerase: YSU_07145.
Step 4: 1-(2-Carboxyphenylamino)-1-deoxy-D-ribulose 5-phosphate <=> Indoleglycerol phosphate. 1-(2-Carboxyphenylamino)-1-deoxy-D-ribulose 5-phosphate <=> Indoleglycerol phosphate + CO2 + H2O (R03508, EC 4.1.1.48). Catalysed by indole-3-glycerol phosphate synthase: YSU_06360.
Step 5: Indoleglycerol phosphate <=> L-Tryptophan. L-Serine + Indoleglycerol phosphate <=> L-Tryptophan + D-Glyceraldehyde 3-phosphate + H2O (R02722, EC 4.2.1.20). Catalysed by tryptophan synthase alpha chain: YSU_07135; tryptophan synthase beta chain: YSU_07140.

## Threonine biosynthesis, aspartate => homoserine => threonine (module M00018, complete in this genome)
Step 1: L-Aspartate <=> 4-Phospho-L-aspartate. ATP + L-Aspartate <=> ADP + 4-Phospho-L-aspartate (R00480, EC 2.7.2.4). Catalysed by aspartate kinase: YSU_02540.
Step 2: 4-Phospho-L-aspartate <=> L-Aspartate 4-semialdehyde. L-Aspartate 4-semialdehyde + Orthophosphate + NADP+ <=> 4-Phospho-L-aspartate + NADPH + H+ (R02291, EC 1.2.1.11). Catalysed by aspartate-semialdehyde dehydrogenase: YSU_03935.
Step 3: L-Aspartate 4-semialdehyde <=> L-Homoserine. L-Homoserine + NAD+ <=> L-Aspartate 4-semialdehyde + NADH + H+ (R01773, EC 1.1.1.3). Catalysed by homoserine dehydrogenase: YSU_08140. Alternatively: L-Homoserine + NADP+ <=> L-Aspartate 4-semialdehyde + NADPH + H+ (R01775, EC 1.1.1.3). Catalysed by homoserine dehydrogenase: YSU_08140.
Step 4: L-Homoserine <=> O-Phospho-L-homoserine. ATP + L-Homoserine <=> ADP + O-Phospho-L-homoserine (R01771, EC 2.7.1.39). Catalysed by homoserine kinase: YSU_08225.
Step 5: O-Phospho-L-homoserine <=> L-Threonine. O-Phospho-L-homoserine + H2O <=> L-Threonine + Orthophosphate (R01466, EC 4.2.3.1). Catalysed by threonine synthase: YSU_04995.

## Leucine biosynthesis, 2-oxoisovalerate => 2-oxoisocaproate (module M00432, complete in this genome)
Step 1: 3-Methyl-2-oxobutanoic acid + Acetyl-CoA <=> alpha-Isopropylmalate. alpha-Isopropylmalate + CoA <=> Acetyl-CoA + 3-Methyl-2-oxobutanoic acid + H2O (R01213, EC 2.3.3.13). Catalysed by 2-isopropylmalate synthase: YSU_06145, YSU_08725.
Step 2: alpha-Isopropylmalate <=> (2R,3S)-3-Isopropylmalate. alpha-Isopropylmalate <=> 2-Isopropylmaleate + H2O (R03968, EC 4.2.1.33). Catalysed by 3-isopropylmalate/(R)-2-methylmalate dehydratase large subunit: YSU_08715; 3-isopropylmalate/(R)-2-methylmalate dehydratase small subunit: leuD (YSU_08710). Then: (2R,3S)-3-Isopropylmalate <=> 2-Isopropylmaleate + H2O (R04001, EC 4.2.1.33). Catalysed by 3-isopropylmalate/(R)-2-methylmalate dehydratase large subunit: YSU_08715; 3-isopropylmalate/(R)-2-methylmalate dehydratase small subunit: leuD.
Step 3: (2R,3S)-3-Isopropylmalate => 4-Methyl-2-oxopentanoate. (2R,3S)-3-Isopropylmalate + NAD+ <=> (2S)-2-Isopropyl-3-oxosuccinate + NADH + H+ (R04426, EC 1.1.1.85). Catalysed by 3-isopropylmalate dehydrogenase: YSU_08720. Then: 4-Methyl-2-oxopentanoate + CO2 <=> (2S)-2-Isopropyl-3-oxosuccinate (R01652). Non-enzymatic.

## Cysteine biosynthesis, serine => cysteine (module M00021, complete in this genome)
Step 1: L-Serine <=> O-Acetyl-L-serine. L-Serine + Acetyl-CoA <=> O-Acetyl-L-serine + CoA (R00586, EC 2.3.1.30). Catalysed by serine O-acetyltransferase: YSU_05245.
Step 2: O-Acetyl-L-serine + Hydrogen sulfide <=> L-Cysteine. O-Acetyl-L-serine + Hydrogen sulfide <=> L-Cysteine + Acetate (R00897, EC 2.5.1.47). Catalysed by cysteine synthase: YSU_04310.

## C5 isoprenoid biosynthesis, non-mevalonate pathway (module M00096, partly present)
Step 1: D-Glyceraldehyde 3-phosphate + Pyruvate <=> 1-Deoxy-D-xylulose 5-phosphate. Pyruvate + D-Glyceraldehyde 3-phosphate <=> 1-Deoxy-D-xylulose 5-phosphate + CO2 (R05636, EC 2.2.1.7). Catalysed by 1-deoxy-D-xylulose-5-phosphate synthase: YSU_07285.
Step 2: 1-Deoxy-D-xylulose 5-phosphate <=> 2-C-Methyl-D-erythritol 4-phosphate. 2-C-Methyl-D-erythritol 4-phosphate + NADP+ <=> 1-Deoxy-D-xylulose 5-phosphate + NADPH + H+ (R05688, EC 1.1.1.267). Catalysed by 1-deoxy-D-xylulose-5-phosphate reductoisomerase: YSU_02160.
Step 3: 2-C-Methyl-D-erythritol 4-phosphate <=> 4-(Cytidine 5'-diphospho)-2-C-methyl-D-erythritol. 2-C-Methyl-D-erythritol 4-phosphate + CTP <=> 4-(Cytidine 5'-diphospho)-2-C-methyl-D-erythritol + Diphosphate (R05633, EC 2.7.7.60). Catalysed by 2-C-methyl-D-erythritol 4-phosphate cytidylyltransferase / 2-C-methyl-D-erythritol 2,4-cyclodiphosphate synthase: YSU_00815.
Step 4: 4-(Cytidine 5'-diphospho)-2-C-methyl-D-erythritol <=> 2-Phospho-4-(cytidine 5'-diphospho)-2-C-methyl-D-erythritol. 4-(Cytidine 5'-diphospho)-2-C-methyl-D-erythritol + ATP <=> 2-Phospho-4-(cytidine 5'-diphospho)-2-C-methyl-D-erythritol + ADP (R05634, EC 2.7.1.148). Catalysed by 4-diphosphocytidyl-2-C-methyl-D-erythritol kinase: YSU_03470.
Step 5: 2-Phospho-4-(cytidine 5'-diphospho)-2-C-methyl-D-erythritol <=> 2-C-Methyl-D-erythritol 2,4-cyclodiphosphate. 2-Phospho-4-(cytidine 5'-diphospho)-2-C-methyl-D-erythritol <=> 2-C-Methyl-D-erythritol 2,4-cyclodiphosphate + CMP (R05637, EC 4.6.1.12). Catalysed by 2-C-methyl-D-erythritol 4-phosphate cytidylyltransferase / 2-C-methyl-D-erythritol 2,4-cyclodiphosphate synthase: YSU_00815.
Step 6: 2-C-Methyl-D-erythritol 2,4-cyclodiphosphate <=> 1-Hydroxy-2-methyl-2-butenyl 4-diphosphate. 2-C-Methyl-D-erythritol 2,4-cyclodiphosphate + 2 Reduced ferredoxin <=> 1-Hydroxy-2-methyl-2-butenyl 4-diphosphate + H2O + 2 Oxidized ferredoxin (R08689, EC 1.17.7.1). Catalysed by (E)-4-hydroxy-3-methylbut-2-enyl-diphosphate synthase: YSU_05565. Alternatively: 1-Hydroxy-2-methyl-2-butenyl 4-diphosphate + H2O + Oxidized flavodoxin <=> 2-C-Methyl-D-erythritol 2,4-cyclodiphosphate + Reduced flavodoxin (R10859, EC 1.17.7.3). Catalysed by (E)-4-hydroxy-3-methylbut-2-enyl-diphosphate synthase: YSU_05565.
Step 7: 1-Hydroxy-2-methyl-2-butenyl 4-diphosphate <=> Isopentenyl diphosphate. 1-Hydroxy-2-methyl-2-butenyl 4-diphosphate + 2 Reduced ferredoxin + 2 H+ <=> Isopentenyl diphosphate + 2 Oxidized ferredoxin + H2O (R05884, EC 1.17.7.4). Catalysed by 4-hydroxy-3-methylbut-2-en-1-yl diphosphate reductase: YSU_04395.
Step 8: Isopentenyl diphosphate <=> Dimethylallyl diphosphate. Reaction R01123. No gene is listed for this step.

## Lysine biosynthesis, DAP aminotransferase pathway, aspartate => lysine (module M00527, partly present)
Step 1: L-Aspartate <=> 4-Phospho-L-aspartate. Reaction R00480 (YSU_02540), as in step 1 of module M00018.
Step 2: 4-Phospho-L-aspartate <=> L-Aspartate 4-semialdehyde. Reaction R02291 (YSU_03935), as in step 2 of module M00018.
Step 3: L-Aspartate 4-semialdehyde <=> (2S,4S)-4-Hydroxy-2,3,4,5-tetrahydrodipicolinate. L-Aspartate 4-semialdehyde + Pyruvate <=> (2S,4S)-4-Hydroxy-2,3,4,5-tetrahydrodipicolinate + H2O (R10147, EC 4.3.3.7). Catalysed by 4-hydroxy-tetrahydrodipicolinate synthase: YSU_05025.
Step 4: (2S,4S)-4-Hydroxy-2,3,4,5-tetrahydrodipicolinate <=> 2,3,4,5-Tetrahydrodipicolinate. 2,3,4,5-Tetrahydrodipicolinate + NAD+ + H2O <=> (2S,4S)-4-Hydroxy-2,3,4,5-tetrahydrodipicolinate + NADH + H+ (R04198, EC 1.17.1.8). Catalysed by 4-hydroxy-tetrahydrodipicolinate reductase: YSU_07855. Alternatively: 2,3,4,5-Tetrahydrodipicolinate + NADP+ + H2O <=> (2S,4S)-4-Hydroxy-2,3,4,5-tetrahydrodipicolinate + NADPH + H+ (R04199, EC 1.17.1.8). Catalysed by 4-hydroxy-tetrahydrodipicolinate reductase: YSU_07855.
Step 5: 2,3,4,5-Tetrahydrodipicolinate <=> LL-2,6-Diaminoheptanedioate. Reaction R07613. No gene is listed for this step.
Step 6: LL-2,6-Diaminoheptanedioate <=> meso-2,6-Diaminoheptanedioate (R02735, EC 5.1.1.7). Catalysed by diaminopimelate epimerase: YSU_01275.
Step 7: meso-2,6-Diaminoheptanedioate <=> L-Lysine. meso-2,6-Diaminoheptanedioate <=> L-Lysine + CO2 (R00451, EC 4.1.1.20). Catalysed by diaminopimelate decarboxylase: YSU_07320.

## Riboflavin biosynthesis, plants and bacteria, GTP => riboflavin/FMN/FAD (module M00125, partly present)
Step 1: GTP <=> 2,5-Diamino-6-(5-phospho-D-ribosylamino)pyrimidin-4(3H)-one. GTP + 4 H2O <=> Formate + 2,5-Diamino-6-(5-phospho-D-ribosylamino)pyrimidin-4(3H)-one + 2 Orthophosphate (R00425, EC 3.5.4.25). Catalysed by GTP cyclohydrolase II: YSU_04095; 3,4-dihydroxy 2-butanone 4-phosphate synthase / GTP cyclohydrolase II: YSU_02490.
Step 2: 2,5-Diamino-6-(5-phospho-D-ribosylamino)pyrimidin-4(3H)-one <=> 5-Amino-6-(5'-phosphoribosylamino)uracil. 2,5-Diamino-6-(5-phospho-D-ribosylamino)pyrimidin-4(3H)-one + H2O <=> 5-Amino-6-(5'-phosphoribosylamino)uracil + Ammonia (R03459, EC 3.5.4.26). Catalysed by diaminohydroxyphosphoribosylaminopyrimidine deaminase / 5-amino-6-(5-phosphoribosylamino)uracil reductase: YSU_00705.
Step 3: 5-Amino-6-(5'-phosphoribosylamino)uracil <=> 5-Amino-6-(5'-phospho-D-ribitylamino)uracil. 5-Amino-6-(5'-phospho-D-ribitylamino)uracil + NADP+ <=> 5-Amino-6-(5'-phosphoribosylamino)uracil + NADPH + H+ (R03458, EC 1.1.1.193). Catalysed by diaminohydroxyphosphoribosylaminopyrimidine deaminase / 5-amino-6-(5-phosphoribosylamino)uracil reductase: YSU_00705.
Step 4: 5-Amino-6-(5'-phospho-D-ribitylamino)uracil <=> 5-Amino-6-(1-D-ribitylamino)uracil. Reaction R07280. No gene is listed for this step.
Step 5: New starting compound: D-Ribulose 5-phosphate <=> L-3,4-Dihydroxybutan-2-one 4-phosphate. D-Ribulose 5-phosphate <=> L-3,4-Dihydroxybutan-2-one 4-phosphate + Formate (R07281, EC 4.1.99.12). Catalysed by 3,4-dihydroxy 2-butanone 4-phosphate synthase / GTP cyclohydrolase II: YSU_02490.
Step 6: 5-Amino-6-(1-D-ribitylamino)uracil + L-3,4-Dihydroxybutan-2-one 4-phosphate <=> 6,7-Dimethyl-8-(D-ribityl)lumazine. 5-Amino-6-(1-D-ribitylamino)uracil + L-3,4-Dihydroxybutan-2-one 4-phosphate <=> 6,7-Dimethyl-8-(D-ribityl)lumazine + 2 H2O + Orthophosphate (R04457, EC 2.5.1.78). Catalysed by 6,7-dimethyl-8-ribityllumazine synthase: ribH (YSU_06970).
Step 7: 6,7-Dimethyl-8-(D-ribityl)lumazine <=> Riboflavin. 2 6,7-Dimethyl-8-(D-ribityl)lumazine <=> Riboflavin + 5-Amino-6-(1-D-ribitylamino)uracil (R00066, EC 2.5.1.9). Catalysed by riboflavin synthase: YSU_02910.
Step 8: Riboflavin <=> FMN. Reaction R00549. No gene is listed for this step.
Step 9: FMN <=> FAD. Reaction R00161. No gene is listed for this step.

## Ornithine-ammonia cycle (module M00978, partly present)
Step 1: Ammonia <=> L-Glutamine. ATP + L-Glutamate + Ammonia <=> ADP + Orthophosphate + L-Glutamine (R00253, EC 6.3.1.2). Catalysed by glutamine synthetase: glnA (YSU_05505).
Step 2: L-Glutamine <=> Carbamoyl phosphate. 2 ATP + L-Glutamine + HCO3- + H2O <=> 2 ADP + Orthophosphate + L-Glutamate + Carbamoyl phosphate (R00575, EC 6.3.5.5). Catalysed by carbamoyl-phosphate synthase small subunit: YSU_01445.
Step 3: Carbamoyl phosphate <=> L-Citrulline. Carbamoyl phosphate + L-Ornithine <=> Orthophosphate + L-Citrulline (R01398, EC 2.1.3.3). Catalysed by ornithine carbamoyltransferase: YSU_04105.
Step 4: L-Citrulline <=> N-(L-Arginino)succinate. ATP + L-Citrulline + L-Aspartate <=> AMP + Diphosphate + N-(L-Arginino)succinate (R01954, EC 6.3.4.5). Catalysed by argininosuccinate synthase: YSU_05655.
Step 5: N-(L-Arginino)succinate <=> L-Arginine. N-(L-Arginino)succinate <=> Fumarate + L-Arginine (R01086, EC 4.3.2.1). Catalysed by argininosuccinate lyase: YSU_04220.
Step 6: L-Arginine <=> CO2 + Ammonia. Reaction R13308. No gene is listed for this step.

## Glyoxylate cycle (module M00012, partly present)
Step 1: Acetyl-CoA + Oxaloacetate <=> Citrate. Citrate + CoA <=> Acetyl-CoA + H2O + Oxaloacetate (R00351, EC 2.3.3.1, 2.3.3.5). Catalysed by citrate synthase: gltA (YSU_08520); 2-methylcitrate synthase: YSU_07545.
Step 2: Citrate <=> cis-Aconitate. Citrate <=> cis-Aconitate + H2O (R01325, EC 4.2.1.3). Catalysed by aconitate hydratase 2 / 2-methylisocitrate dehydratase: YSU_04870.
Step 3: cis-Aconitate <=> Isocitrate. Isocitrate <=> cis-Aconitate + H2O (R01900, EC 4.2.1.3). Catalysed by aconitate hydratase 2 / 2-methylisocitrate dehydratase: YSU_04870.
Step 4: Isocitrate <=> Glyoxylate. Reaction R00479. No gene is listed for this step.
Step 5: Acetyl-CoA + Glyoxylate => (S)-Malate. Reaction R00472 or R00473 then R10612. No gene is listed for this step.
Step 6: (S)-Malate <=> Oxaloacetate. (S)-Malate + NAD+ <=> Oxaloacetate + NADH + H+ (R00342, EC 1.1.1.37). Catalysed by malate dehydrogenase: YSU_06205.

## Pantothenate biosynthesis, valine/L-aspartate => pantothenate (module M00119, partly present)
Step 1: L-Valine <=> 3-Methyl-2-oxobutanoic acid. Reaction R01214 (YSU_07605), as in step 5 of module M00019.
Step 2: 3-Methyl-2-oxobutanoic acid <=> 2-Dehydropantoate. 5,10-Methylenetetrahydrofolate + 3-Methyl-2-oxobutanoic acid + H2O <=> Tetrahydrofolate + 2-Dehydropantoate (R01226, EC 2.1.2.11). Catalysed by 3-methyl-2-oxobutanoate hydroxymethyltransferase: YSU_07400.
Step 3: 2-Dehydropantoate <=> (R)-Pantoate. Reaction R02472. No gene is listed for this step.
Step 4: New starting compound: L-Aspartate <=> beta-Alanine. L-Aspartate <=> beta-Alanine + CO2 (R00489, EC 4.1.1.11). Catalysed by aspartate 1-decarboxylase: YSU_07410.
Step 5: (R)-Pantoate + beta-Alanine <=> Pantothenate. ATP + (R)-Pantoate + beta-Alanine <=> AMP + Diphosphate + Pantothenate (R02473, EC 6.3.2.1). Catalysed by pantoate--beta-alanine ligase: YSU_07405.

## C10-C20 isoprenoid biosynthesis, bacteria (module M00364, partly present)
Step 1: Dimethylallyl diphosphate + Isopentenyl diphosphate <=> Geranyl diphosphate. Dimethylallyl diphosphate + Isopentenyl diphosphate <=> Diphosphate + Geranyl diphosphate (R01658, EC 2.5.1.1). Catalysed by geranylgeranyl diphosphate synthase, type II: YSU_00565.
Step 2: Geranyl diphosphate + Isopentenyl diphosphate <=> trans,trans-Farnesyl diphosphate. Geranyl diphosphate + Isopentenyl diphosphate <=> Diphosphate + trans,trans-Farnesyl diphosphate (R02003, EC 2.5.1.10). Catalysed by geranylgeranyl diphosphate synthase, type II: YSU_00565.
Step 3: trans,trans-Farnesyl diphosphate + Isopentenyl diphosphate <=> Geranylgeranyl diphosphate. trans,trans-Farnesyl diphosphate + Isopentenyl diphosphate <=> Diphosphate + Geranylgeranyl diphosphate (R02061, EC 2.5.1.29). Catalysed by geranylgeranyl diphosphate synthase, type II: YSU_00565.

## dTDP-L-Rha biosynthesis, Glc-1P => dTDP-L-Rha (module M00793, partly present)
Step 1: D-Glucose 1-phosphate <=> dTDP-glucose. dTTP + D-Glucose 1-phosphate <=> Diphosphate + dTDP-glucose (R02328, EC 2.7.7.24). Catalysed by glucose-1-phosphate thymidylyltransferase: YSU_03265.
Step 2: dTDP-glucose <=> dTDP-4-oxo-6-deoxy-D-glucose. dTDP-glucose <=> dTDP-4-oxo-6-deoxy-D-glucose + H2O (R06513, EC 4.2.1.46). Catalysed by dTDP-glucose 4,6-dehydratase: YSU_03270.
Step 3: dTDP-4-oxo-6-deoxy-D-glucose <=> dTDP-4-dehydro-beta-L-rhamnose. Reaction R06514. No gene is listed for this step.
Step 4: dTDP-4-dehydro-beta-L-rhamnose <=> dTDP-L-rhamnose. Reaction R02777. No gene is listed for this step.

## Further reactions
trans-Anhydromevalonate 5-phosphate <=> Isopentenyl phosphate. trans-Anhydromevalonate 5-phosphate <=> Isopentenyl phosphate + CO2 (R12895, EC 4.1.1.126). Catalysed by flavin prenyltransferase: YSU_05220.
2-Phosphoglycolate <=> Glycolate. 2-Phosphoglycolate + H2O <=> Glycolate + Orthophosphate (R01334, EC 3.1.3.18). Catalysed by phosphoglycolate phosphatase: YSU_01540, YSU_02780.
Glycolate + Oxygen <=> Glyoxylate + Hydrogen peroxide (R00475, EC 1.1.3.15). Catalysed by glycolate dehydrogenase FAD-linked subunit: YSU_02935; glycolate dehydrogenase iron-sulfur subunit: YSU_04120.
Hydrogen peroxide <=> Oxygen. 2 Hydrogen peroxide <=> Oxygen + 2 H2O (R00009, EC 1.11.1.6). Catalysed by catalase: YSU_01960.
Glycine <=> L-Serine. 5,10-Methylenetetrahydrofolate + Glycine + H2O <=> Tetrahydrofolate + L-Serine (R00945, EC 2.1.2.1). Catalysed by glycine hydroxymethyltransferase: YSU_06875.
Demethylmenaquinol <=> Menaquinol. Demethylmenaquinol + S-Adenosyl-L-methionine <=> Menaquinol + S-Adenosyl-L-homocysteine (R09736, EC 2.1.1.163). Catalysed by demethylmenaquinone methyltransferase / 2-methoxy-6-polyprenyl-1,4-benzoquinol methylase: YSU_07270.
4-Hydroxybenzoate + all-trans-Polyprenyl diphosphate <=> 4-Hydroxy-3-polyprenylbenzoate. all-trans-Polyprenyl diphosphate + 4-Hydroxybenzoate <=> 4-Hydroxy-3-polyprenylbenzoate + Diphosphate (R05000, EC 2.5.1.39). Catalysed by 4-hydroxybenzoate polyprenyltransferase: ubiA (YSU_08065).
4-Hydroxy-3-polyprenylbenzoate <=> 2-Polyprenylphenol. 2-Polyprenylphenol + CO2 <=> 4-Hydroxy-3-polyprenylbenzoate (R04985, EC 4.1.1.98). Catalysed by 4-hydroxy-3-polyprenylbenzoate decarboxylase: YSU_06135; flavin prenyltransferase: YSU_05220.
2-Methoxy-6-all-trans-polyprenyl-1,4-benzoquinol <=> 5-Methoxy-2-methyl-3-(all-trans-polyprenyl)benzene-1,4-diol. S-Adenosyl-L-methionine + 2-Methoxy-6-all-trans-polyprenyl-1,4-benzoquinol <=> S-Adenosyl-L-homocysteine + 5-Methoxy-2-methyl-3-(all-trans-polyprenyl)benzene-1,4-diol (R09737, EC 2.1.1.201). Catalysed by demethylmenaquinone methyltransferase / 2-methoxy-6-polyprenyl-1,4-benzoquinol methylase: YSU_07270.
D-Mannose 6-phosphate <=> D-Mannose 1-phosphate (R01818, EC 5.4.2.8). Catalysed by phosphomannomutase / phosphoglucomutase: YSU_01865.
Anthraniloyl-CoA <=> 2-Methylquinolin-4-ol. Anthraniloyl-CoA + 2 Malonyl-CoA <=> 2-Methylquinolin-4-ol + 3 CO2 + 3 CoA (R12049, EC 2.3.1.-). Catalysed by acyl carrier protein: YSU_02375, YSU_06680.
